Organism: Homo sapiens
Category: Metabolite Pathway / Metabolic

Description:
A triglyceride (TG, triacylglycerol, TAG, or triacylglyceride) is an ester derived from glycerol and three fatty acids. Triglycerides are the main constituents of body fat in humans and other animals, as well as vegetable fat. They are also present in the blood to enable the bidirectional transference of adipose fat and blood glucose from the liver, and are a major component of human skin oils. (Wikipedia) De novo biosynthesis of triglycerides is also known as the phosphatidic acid pathway, and it is mainly associated with the liver and adipose tissue. All membrane-localized enzymes are coloured dark green in the image. First, dihydroxyacetone phosphate (or glycerone phosphate) from glycolysis is used by the cytosolic enzyme glycerol-3-phosphate dehydrogenase [NAD(+)] to synthesize sn-glycerol 3-phosphate. Second, the mitochondrial outer membrane enzyme glycerol-3-phosphate acyltransferase esterifies an acyl-group to the sn-1 position of sn-glycerol 3-phosphate to form 1-acyl-sn-glycerol 3-phosphate (lysophosphatidic acid or LPA). The next three steps are localized to the endoplasmic reticulum membrane. The enzyme 1-acyl-sn-glycerol-3-phosphate acyltransferase converts LPA into phosphatidic acid (1,2-diacyl-sn-glycerol 3-phosphate) by esterifying an acyl-group to the sn-2 position of the glycerol backbone. Next, magnesium-dependent phosphatidate phosphatase catalyzes the conversion of phosphatidic acid into diacylglycerol. Last, the enzyme diacylglycerol O-acyltransferase synthesizes triacylglycerol from diacylglycerol and a fatty acyl-CoA.

Proteins:
Glycerol-3-phosphate acyltransferase 1, mitochondrial (GPAM, Q9HCL2); Glycerol-3-phosphate dehydrogenase [NAD(+)], cytoplasmic (GPD1, P21695); 1-acyl-sn-glycerol-3-phosphate acyltransferase alpha (AGPAT1, Q99943); Diacylglycerol O-acyltransferase 1 (DGAT1, O75907); Phosphatidate phosphatase LPIN1 (LPIN1, Q14693)

Metabolites:
Coenzyme A; DG(i-20:0/14:0/0:0); Dihydroxyacetone phosphate; Glycerol 3-phosphate; Hydrogen Ion; Isoeicosanoyl-CoA; LPA(i-20:0/0:0); NAD; NADH; PA(i-20:0/14:0); Palmityl-CoA; Phosphate; TG(i-20:0/14:0/16:0); Tetradecanoyl-CoA; Water

Reactions:
1. NADH + Dihydroxyacetone phosphate + Hydrogen Ion => NAD + Glycerol 3-phosphate; catalysed by Glycerol-3-phosphate dehydrogenase [NAD(+)], cytoplasmic (GPD1)
2. Isoeicosanoyl-CoA + Glycerol 3-phosphate => Coenzyme A + LPA(i-20:0/0:0); catalysed by Glycerol-3-phosphate acyltransferase 1, mitochondrial (GPAM)
3. LPA(i-20:0/0:0) + Tetradecanoyl-CoA => Coenzyme A + PA(i-20:0/14:0); catalysed by 1-acyl-sn-glycerol-3-phosphate acyltransferase alpha (AGPAT1)
4. Water + PA(i-20:0/14:0) => DG(i-20:0/14:0/0:0) + Phosphate; catalysed by Phosphatidate phosphatase LPIN1 (LPIN1)
5. DG(i-20:0/14:0/0:0) + Palmityl-CoA => Coenzyme A + TG(i-20:0/14:0/16:0); catalysed by Diacylglycerol O-acyltransferase 1 (DGAT1)

Linked pathways:
Glycolysis via Dihydroxyacetone phosphate

References:
PMID 18238778, PMID 21873652, PMID 16214399, PMID 8944226, PMID 24549054, PMID 7772607, PMID 14702039, PMID 17974005

Pathway: De Novo Triacylglycerol Biosynthesis TG(i-20:0/14:0/16:0) (SMP0039929, PW040833)